One subsystem of Bacillus anthracis str. Ames (ModelSEED/ProjectNotebooks), a genome-scale metabolic model of Bacillus anthracis str. Ames: 3 reactions and 6 genes.
The model file names no subsystems; reactions are grouped by the subsystem or pathway that their identifiers have in BiGG, VMH, KEGG or MetaCyc, so a group may be only a fragment of its pathway.

1. L-Arabitol:NADP+ 1-oxidoreductase, EC 1.1.1.21
   L-Lyxitol + NADP <=> H+ + NADPH + L-Arabinose  (cytosol)
   Genes: peg_187 or peg_3157 or peg_3980 or peg_4913

2. UTP:alpha-D-glucose-1-phosphate uridylyltransferase, EC 2.7.7.9
   UTP + Glucose-1-phosphate <=> UDP-glucose + PPi  (cytosol)
   Genes: peg_4766

3. UDPglucose:NAD+ oxidoreductase, EC 1.1.1.22
   H2O + 2 NAD + UDP-glucose <=> 3 H+ + UDPglucuronate + 2 NADH  (cytosol)
   Genes: peg_5030

Genes: peg_187, peg_3157, peg_3980, peg_4913, peg_5030, peg_4766

Subsystem: Pentose and glucuronate interconversions